Alanine and aspartate metabolism in Streptococcus intermedius F0413
Subsystem of AGORA2 Streptococcus intermedius F0413, a genome-scale metabolic model of Streptococcus intermedius F0413, version 2.01. It holds 7 reactions and 8 genes.

1. L-alanine dehydrogenase, EC 1.4.1.1
   L-alanine + Water + Nicotinamide adenine dinucleotide -> proton + Nicotinamide adenine dinucleotide - reduced + Ammonium + Pyruvate  (cytosol)
   Genes: 883167.4.396.peg

2. Alanine Racemase, EC 5.1.1.1
   L-alanine <-> D-alanine  (cytosol)
   Genes: 883167.4.1373.peg
   Rhea 20252; KEGG R00401; MetaNetX MNXR95693

3. D-alanine--D-alanine ligase (EC 6.3.2.4)
   2 D-alanine + ATP -> ADP + D-Alanyl-D-alanine + proton + hydrogenphosphate  (cytosol)
   MetaNetX MNXR614

4. Argininosuccinate Lyase, EC 4.3.2.1
   N(omega)-(L-Arginino)succinate <-> L-arginine + Fumarate  (cytosol)
   Genes: 883167.4.1707_25.peg
   Rhea 24023; KEGG R01086; MetaNetX MNXR95948

5. N-Acetyl-L-Aspartate Amidohydrolase, EC 3.5.1.15
   N-acetyl-L-aspartate(2-) + Water -> Acetate + L-aspartate  (cytosol)
   Genes: HMPREF9177_RS06865 or WP_003074484.1
   MetaNetX MNXR101806

6. Aspartate Transaminase, EC 2.6.1.1
   2-Oxoglutarate + L-aspartate <-> L-glutamate + Oxaloacetate  (cytosol)
   Genes: 883167.4.545.peg or 883167.4.926.peg
   Rhea 21827; KEGG R00355; MetaNetX MNXR96079

7. L-Asparagine Amidohydrolase / Cyanoamino Acid Metabolism / Nitrogen Metabolism Ec:3.5.1.1 Ec:3.5.1.38
   L-asparagine + Water -> L-aspartate + Ammonium  (cytosol)
   Genes: 883167.4.1375_15.peg
   MetaNetX MNXR81754

Genes: 883167.4.396.peg, 883167.4.1373.peg, 883167.4.1707_25.peg, 883167.4.545.peg, 883167.4.926.peg, HMPREF9177_RS06865, WP_003074484.1, 883167.4.1375_15.peg